A KEGG organism pathway
Organism: Hydrogenophaga taeniospiralis (Prokaryotes > Bacteria > Betaproteobacteria > Hydrogenophaga)
Projected from a reference pathway through KEGG orthologs, so not all of it need apply to this organism.

Reaction sequence 1:
1. Sulfate => Adenylyl sulfate. ATP + Sulfate <=> Diphosphate + Adenylyl sulfate (R00529, EC 2.7.7.4). Catalysed by bifunctional enzyme CysN/CysC: cysN (KI616_11130); sulfate adenylyltransferase subunit 1: KI616_12335; sulfate adenylyltransferase subunit 2: cysD (KI616_11135), cysD (KI616_12340).
2. Adenylyl sulfate => 3'-Phosphoadenylyl sulfate. ATP + Adenylyl sulfate <=> ADP + 3'-Phosphoadenylyl sulfate (R00509, EC 2.7.1.25). Catalysed by bifunctional enzyme CysN/CysC: cysN.
3. 3'-Phosphoadenylyl sulfate => Sulfite. Thioredoxin + 3'-Phosphoadenylyl sulfate <=> Thioredoxin disulfide + Sulfite + Adenosine 3',5'-bisphosphate (R02021, EC 1.8.4.8). Catalysed by phosphoadenosine phosphosulfate reductase: KI616_12345.
4. Sulfite => Hydrogen sulfide. Hydrogen sulfide + 3 NADP+ + 3 H2O <=> Sulfite + 3 NADPH + 3 H+ (R00858, EC 1.8.1.2). Catalysed by sulfite reductase (NADPH) flavoprotein alpha-component: KI616_09055; sulfite reductase (NADPH) hemoprotein beta-component: KI616_12355.

Reaction sequence 2 (genes listed for only part of it):
1. Sulfate => Adenylyl sulfate. Reaction R00529 (cysN, KI616_12335, cysD), as in step 1 of reaction sequence 1.
2. Adenylyl sulfate => Sulfite. Reaction R08553. No gene is listed for this step.
3. Sulfite => Protein-trisulfide. Protein-trisulfide + NAD+ + 3 H2O <=> Protein dithiol + Sulfite + NADH + H+ (R00861, EC 1.8.1.22). Catalysed by dissimilatory sulfite reductase alpha subunit: dsrA (KI616_02635); dissimilatory sulfite reductase beta subunit: dsrB (KI616_02630); dissimilatory sulfite reductase flavoprotein subunit: KI616_02595.
4. Protein-trisulfide => Hydrogen sulfide. Hydrogen sulfide + Protein dithiol + 2 p-Benzoquinone <=> Protein-trisulfide + 2 Hydroquinone (R13227, EC 1.8.5.10). Catalysed by [DsrC]-trisulfide reductase subunit M: KI616_02605; [DsrC]-trisulfide reductase subunit K: KI616_02600; [DsrC]-trisulfide reductase subunit J: KI616_02590; [DsrC]-trisulfide reductase subunit O: KI616_02585; [DsrC]-trisulfide reductase subunit P: nrfD (KI616_02580).

Further reactions:
- Thiosulfate => Sulfate. Thiosulfate + 5 H2O + 8 Ferricytochrome c <=> 2 Sulfate + 8 Ferrocytochrome c + 10 H+ (R10151). Catalysed by L-cysteine S-thiosulfotransferase: soxA (KI616_20160); L-cysteine S-thiosulfotransferase: soxX (KI616_20155); S-sulfosulfanyl-L-cysteine sulfohydrolase: soxB (KI616_20150); sulfane dehydrogenase subunit SoxC: soxC (KI616_20185); sulfur-oxidizing protein SoxY: KI616_09115, soxY (KI616_20170); sulfur-oxidizing protein SoxZ: soxZ (KI616_20165); S-disulfanyl-L-cysteine oxidoreductase SoxD: KI616_20180.
- Hydrogen sulfide => Sulfur. Hydrogen sulfide + 2 Ferricytochrome c <=> Sulfur + 2 Ferrocytochrome c + 2 H+ (R09499, EC 1.8.2.3). Catalysed by sulfide dehydrogenase [flavocytochrome c] flavoprotein chain: KI616_20200, KI616_23715, KI616_26775; cytochrome subunit of sulfide dehydrogenase: KI616_20195.
- Hydrogen sulfide => L-Cysteine. O-Acetyl-L-serine + Hydrogen sulfide <=> L-Cysteine + Acetate (R00897, EC 2.5.1.47). Catalysed by cysteine synthase: cysK (KI616_13475), KI616_18460.

This pathway is Sulfur cycle - Hydrogenophaga taeniospiralis.
KEGG pathway htn01320
Class: Pathway map

Sulfur is one of the six most common chemical elements CHNOPS that constitute living organisms. This map shows a biogeochemical cycle of sulfur compounds and how different microorganisms are responsible for chemical transformations under different environments including atmospheric, hydrospheric and lithospheric environments. Details of chemical reactions and responsible enzymes are shown in map00920 for Sulfur metabolism. Here chemical transformations are represented by KEGG modules, including sulfur reduction from elemental sulfur to hydrogen sulfide by sulfur-reducing bacteria and archaea, sulfide oxidation from hydrogen sulfide to elemental sulfur by sulfur-oxidizing phototrophs, sulfur oxidataion from thiosulfate to sulfate by sulfur-oxidizing chemotrophs, dissimilatory sulfate reduction by sulfate-reducing bacteria and archaea, and assimilatory sulfate reduction by both prokaryotes and eukaryotes excluding animals.

Modules complete in this genome:
- Cysteine biosynthesis, serine => cysteine (M00021)
- Assimilatory sulfate reduction, sulfate => H2S (M00176)
- Sulfur oxidation, SOX system, thiosulfate => sulfate (M00595)
- Sulfide oxidation, sulfide => sulfur (M00985)
